Naphthalene degradation in Salmonella enterica subsp. enterica serovar Paratyphi B
Subsystem of Path2Models BMID000000140408, a genome-scale metabolic model of Salmonella enterica subsp. enterica serovar Paratyphi B. It holds 6 reactions and 5 genes.
The model assigns no subsystems; reactions are grouped by the KEGG pathway of their KEGG reaction, so a group may be only a fragment of its pathway. Arrows are two-way because the pipeline did not curate directions.

- salicylate + O2 + adenosine 5'-{3-[1-(3-carbamoyl-1,4-dihydropyridin-1-yl)-1,4-anhydro-D-ribitol-5-yl] diphosphate} + 2 H(+) <=> benzene-1,2-diol + dioxidocarbon + adenosine 5'-{3-[1-(3-carbamoylpyridinio)-1,4-anhydro-D-ribitol-5-yl] diphosphate} + H2O in the intracellular. salicylate,NADH:oxygen oxidoreductase (1-hydroxylating (EC 1.14.13.1), encoded by spq:SPAB_00841. PMID 9847135.
- 2-hydroxy-3-methylbenzoic acid + O2 + adenosine 5'-{3-[1-(3-carbamoyl-1,4-dihydropyridin-1-yl)-1,4-anhydro-D-ribitol-5-yl] diphosphate} + 2 H(+) <=> 3-methylcatechol + adenosine 5'-{3-[1-(3-carbamoylpyridinio)-1,4-anhydro-D-ribitol-5-yl] diphosphate} + dioxidocarbon + H2O in the intracellular. salicylate,NADH:oxygen oxidoreductase (1-hydroxylating,decarboxylating) (EC 1.14.13.1), encoded by spq:SPAB_00841. PMID 9847135.
- 2-hydroxy-4-(hydroxymethyl)benzoic acid + O2 + adenosine 5'-{3-[1-(3-carbamoyl-1,4-dihydropyridin-1-yl)-1,4-anhydro-D-ribitol-5-yl] diphosphate} + 2 H(+) <=> 4-Hydroxymethylcatechol + adenosine 5'-{3-[1-(3-carbamoylpyridinio)-1,4-anhydro-D-ribitol-5-yl] diphosphate} + H2O + dioxidocarbon in the intracellular. salicylate,NADH:oxygen oxidoreductase (1-hydroxylating,decarboxylating) (EC 1.14.13.1), encoded by spq:SPAB_00841. PMID 9847135.
- 1-naphthylmethanol + adenosine 5'-{3-[1-(3-carbamoylpyridinio)-1,4-anhydro-D-ribitol-5-yl] diphosphate} <=> naphthalene-1-carbaldehyde + adenosine 5'-{3-[1-(3-carbamoyl-1,4-dihydropyridin-1-yl)-1,4-anhydro-D-ribitol-5-yl] diphosphate} + H(+) in the intracellular. 1-hydroxymethylnaphthalene:NAD+ oxidoreductase (EC 1.1.1.1), encoded by spq:SPAB_01493 or spq:SPAB_01652 or spq:SPAB_01731 or spq:SPAB_02687. PMID 9847135.
- 4-methylsalicylate + O2 + adenosine 5'-{3-[1-(3-carbamoyl-1,4-dihydropyridin-1-yl)-1,4-anhydro-D-ribitol-5-yl] diphosphate} + 2 H(+) <=> 4-methylcatechol + adenosine 5'-{3-[1-(3-carbamoylpyridinio)-1,4-anhydro-D-ribitol-5-yl] diphosphate} + H2O + dioxidocarbon in the intracellular. salicylate,NADH:oxygen oxidoreductase (1-hydroxylating,decarboxylating) (EC 1.14.13.1), encoded by spq:SPAB_00841. PMID 9847135.
- (naphthalen-2-yl)methanol + adenosine 5'-{3-[1-(3-carbamoylpyridinio)-1,4-anhydro-D-ribitol-5-yl] diphosphate} <=> naphthalene-2-carbaldehyde + adenosine 5'-{3-[1-(3-carbamoyl-1,4-dihydropyridin-1-yl)-1,4-anhydro-D-ribitol-5-yl] diphosphate} + H(+) in the intracellular. (2-naphthyl)methanol:NAD+ oxidoreductase (EC 1.1.1.1), encoded by spq:SPAB_01493 or spq:SPAB_01652 or spq:SPAB_01731 or spq:SPAB_02687. PMID 9847135.